One subsystem of Path2Models BMID000000140822, a genome-scale metabolic model of Pantoea ananatis LMG 5342: 45 reactions and 78 genes.
The model assigns no subsystems; reactions are grouped by the KEGG pathway of their KEGG reaction, so a group may be only a fragment of its pathway. Arrows are two-way because the pipeline did not curate directions.

1. acetyl-CoA:phosphate acetyltransferase, EC 2.3.1.8
   CoA + acetyl phosphate(2-) <=> acetyl-CoA(4-) + phosphate  (intracellular)
   Genes: PANA5342_1411 or MetaCyc_GJWO_1448_MONOMER

2. acetyl-CoA:enzyme N6-(dihydrolipoyl)lysine S-acetyltransferase, EC 2.3.1.12
   dihydrolipoylprotein + acetyl-CoA(4-) <=> CoA + [Dihydrolipoyllysine-residue acetyltransferase] S-acetyldihydrolipoyllysine  (intracellular)
   Genes: PANA5342_3566 or PANA5342_3565 or PANA5342_3567

3. R03270, EC 1.2.4.1
   H(+) + [Dihydrolipoyllysine-residue acetyltransferase] S-acetyldihydrolipoyllysine + Thiamine diphosphate <=> 2-Hydroxyethyl-ThPP + Enzyme N6-(lipoyl)lysine  (intracellular)
   Genes: PANA5342_3567 or PANA5342_3565 or PANA5342_3566

4. pyruvate:thiamin diphosphate acetaldehydetransferase (decarboxylating), EC 1.2.4.1, 2.2.1.6, 4.1.1.1
   H(+) + H(+) + pyruvate + Thiamine diphosphate <=> CO(2) + 2-Hydroxyethyl-ThPP  (intracellular)
   Genes: PANA5342_3567 or PANA5342_0209 or PANA5342_0210 or PANA5342_3602 or PANA5342_3603 or PANA5342_p10071 or PANA5342_3565 or PANA5342_3566 or MetaCyc_GJWO_3626_MONOMER

5. ATP:oxaloacetate carboxy-lyase (transphosphorylating;phosphoenolpyruvate-forming), EC 4.1.1.49
   CO(2) + ADP + phosphoenolpyruvate <=> ATP + oxaloacetate  (intracellular)
   Genes: PANA5342_0365 or PANA5342_0192 or MetaCyc_GJWO_196_MONOMER or MetaCyc_GJWO_376_MONOMER

6. (S)-malate:NAD+ oxidoreductase, EC 1.1.1.299, 1.1.1.37, 1.1.1.38
   H(+) + NADH(2-) + oxaloacetate <=> NAD(+) + (S)-malate  (intracellular)
   Genes: PANA5342_0497

7. (S)-malate hydro-lyase (fumarate-forming), EC 4.2.1.2
   H2O + fumarate(2-) <=> (S)-malate  (intracellular)
   Genes: PANA5342_2368 or PANA5342_p10278 or MetaCyc_GJWO_2410_MONOMER

8. (S)-malate:NAD+ oxidoreductase (decarboxylating), EC 1.1.1.38, 1.1.1.39, 1.1.1.40, 4.1.1.3
   NAD(+) + (S)-malate <=> NADH(2-) + CO(2) + pyruvate  (intracellular)
   Genes: PANA5342_1541 or PANA5342_1269 or MetaCyc_GJWO_514_MONOMER or MetaCyc_GJWO_1579_MONOMER

9. phosphate:oxaloacetate carboxy-lyase (adding phosphate;phosphoenolpyruvate-forming), EC 4.1.1.31
   H(+) + oxaloacetate + phosphate <=> CO(2) + H2O + phosphoenolpyruvate  (intracellular)
   Genes: PANA5342_0192 or PANA5342_0365

10. (S)-Malate:NADP+ oxidoreductase(oxaloacetate-decarboxylating), EC 1.1.1.38, 1.1.1.39, 1.1.1.40, 4.1.1.3
   CO(2) + pyruvate + NADPH <=> NADP(+) + (S)-malate  (intracellular)
   Genes: PANA5342_1269 or MetaCyc_GJWO_514_MONOMER or MetaCyc_GJWO_1579_MONOMER

11. (S)-Malate:(acceptor) oxidoreductase, EC 1.1.5.4, 1.1.99.16
   H(+) + FAD + (S)-malate <=> H(+) + FADH2 + oxaloacetate  (intracellular)
   Genes: PANA5342_0231 or PANA5342_p10270

12. (S)-Lactate:oxaloacetate oxidoreductase, EC 1.1.99.7
   pyruvate + (S)-malate <=> (S)-lactate + oxaloacetate  (intracellular)
   Genes: PANA5342_3383

13. (S)-lactaldehyde:NAD+ oxidoreductase, EC 1.2.1.-, 1.2.1.21, 1.2.1.22
   H2O + (S)-lactaldehyde + NAD(+) <=> 2 H(+) + NADH(2-) + (S)-lactate  (intracellular)
   Genes: PANA5342_1644

14. (S)-Lactate:ferricytochrome-c 2-oxidoreductase, EC 1.1.2.3
   2 H(+) + pyruvate + 2 ferrocytochrome c <=> (S)-lactate + 2 ferricytochrome c  (intracellular)
   Genes: PANA5342_3383

15. (S)-Lactate:NAD+ oxidoreductase, EC 1.1.1.27
   H(+) + NADH(2-) + pyruvate <=> (S)-lactate + NAD(+)  (intracellular)
   Genes: PANA5342_3383 or MetaCyc_GJWO_514_MONOMER

16. Acetaldehyde:NAD+ oxidoreductase, EC 1.17.1.4, 1.2.1.18, 1.2.1.19, 1.2.1.21, 1.2.1.22, 1.2.1.24, 1.2.1.28, 1.2.1.3, 1.2.1.31, 1.2.1.32, 1.2.1.36, 1.2.1.39, 1.2.1.41, 1.2.1.46, 1.2.1.47, 1.2.1.48, 1.2.1.5, 1.2.1.69, 1.2.1.8, 1.5.1.12
   H2O + acetaldehyde + NAD(+) <=> 2 H(+) + NADH(2-) + acetate  (intracellular)
   Genes: PANA5342_2659 or PANA5342_3316 or MetaCyc_GJWO_1681_MONOMER or MetaCyc_GJWO_1716_MONOMER or MetaCyc_GJWO_2286_MONOMER or MetaCyc_GJWO_2700_MONOMER or MetaCyc_GJWO_2912_MONOMER or MetaCyc_GJWO_3371_MONOMER

17. ATP:acetate phosphotransferase, EC 2.7.2.1, 2.7.2.15
   acetyl phosphate(2-) + ADP <=> acetate + ATP  (intracellular)
   Genes: PANA5342_1412 or MetaCyc_GJWO_1449_MONOMER

18. pyruvate:ubiquinone oxidoreductase, EC 1.2.5.1
   H2O + pyruvate + Ubiquinone <=> CO(2) + acetate + Ubiquinol  (intracellular)
   Genes: PANA5342_2951

19. ATP:acetate adenylyltransferase, EC 6.2.1.1
   H(+) + acetate + ATP <=> diphosphate(3-) + acetyl AMP  (intracellular)
   Genes: PANA5342_4123

20. acetyl adenylate:CoA acetyltransferase, EC 6.2.1.1
   H(+) + AMP + acetyl-CoA(4-) <=> CoA + acetyl AMP  (intracellular)
   Genes: PANA5342_4123

21. diphosphate:acetate phosphotransferase, EC 2.7.2.12
   acetyl phosphate(2-) + phosphate <=> diphosphate(3-) + acetate  (intracellular)
   Genes: PANA5342_1412

22. Acetaldehyde:NADP+ oxidoreductase, EC 1.2.1.3, 1.2.1.4, 1.2.1.5
   H2O + NADP(+) + acetaldehyde <=> 2 H(+) + acetate + NADPH  (intracellular)
   Genes: PANA5342_2659 or PANA5342_3316

23. Acetyl phosphate phosphohydrolase, EC 3.6.1.7
   H2O + acetyl phosphate(2-) <=> H(+) + acetate + phosphate  (intracellular)
   Genes: PANA5342_2874

24. Acetate:CoA ligase (ADP-forming), EC 6.2.1.13
   CoA + acetate + ATP <=> acetyl-CoA(4-) + ADP + phosphate  (intracellular)
   Genes: PANA5342_4123

25. acetyl-CoA:3-methyl-2-oxobutanoate C-acetyltransferase (thioester-hydrolysing, carboxymethyl-forming), EC 2.3.3.13, 4.1.3.12
   H2O + acetyl-CoA(4-) + 3-methyl-2-oxobutanoate <=> H(+) + CoA + (2S)-2-isopropylmalate(2-)  (intracellular)
   Genes: PANA5342_2345 or PANA5342_3604 or MetaCyc_GJWO_2387_MONOMER or MetaCyc_GJWO_3664_MONOMER

26. acetyl-CoA:2-oxoglutarate C-acetyltransferase (thioester-hydrolysing, carboxymethyl forming), EC 2.3.3.14, 4.1.3.21
   H2O + 2-oxoglutarate + acetyl-CoA(4-) <=> H(+) + (2R)-homocitrate + CoA  (intracellular)
   Genes: PANA5342_0779

27. acetaldehyde:NAD+ oxidoreductase (CoA-acetylating), EC 1.2.1.10
   H(+) + NADH(2-) + acetyl-CoA(4-) <=> CoA + acetaldehyde + NAD(+)  (intracellular)
   Genes: PANA5342_2081 or MetaCyc_GJWO_1681_MONOMER or MetaCyc_GJWO_1716_MONOMER or MetaCyc_GJWO_2286_MONOMER or MetaCyc_GJWO_2700_MONOMER

28. enzyme N6-(dihydrolipoyl)lysine:NAD+ oxidoreductase, EC 1.8.1.4
   H(+) + NADH(2-) + Enzyme N6-(lipoyl)lysine <=> dihydrolipoylprotein + NAD(+)  (intracellular)
   Genes: PANA5342_3565 or PANA5342_3113 or PANA5342_3114 or PANA5342_3566 or PANA5342_3567

29. pyruvaldehyde:NAD+ oxidoreductase, EC 1.2.1.22, 1.2.1.23, 1.2.1.8
   H2O + methylglyoxal + NAD(+) <=> 2 H(+) + NADH(2-) + pyruvate  (intracellular)
   Genes: PANA5342_1644

30. (R)-Lactate:NAD+ oxidoreductase, EC 1.1.1.28
   H(+) + NADH(2-) + pyruvate <=> (R)-lactate + NAD(+)  (intracellular)
   Genes: PANA5342_2166 or PANA5342_3042 or MetaCyc_GJWO_2208_MONOMER or MetaCyc_GJWO_3087_MONOMER

31. (R)-S-Lactoylglutathione hydrolase, EC 3.1.2.6
   H(+) + (R)-lactate + glutathione <=> (R)-S-lactoylglutathionate(1-) + H2O  (intracellular)
   Genes: PANA5342_3480 or MetaCyc_GJWO_3534_MONOMER

32. (R)-S-Lactoylglutathione methylglyoxal-lyase (isomerizing), EC 4.4.1.5
   methylglyoxal + glutathione <=> (R)-S-lactoylglutathionate(1-)  (intracellular)
   Genes: PANA5342_2478 or MetaCyc_GJWO_2517_MONOMER

33. (R)-Lactaldehyde:NAD+ oxidoreductase, EC 1.1.1.21, 1.1.1.78, 1.1.1.79
   H(+) + NADH(2-) + methylglyoxal <=> NAD(+) + (R)-lactaldehyde  (intracellular)
   Genes: PANA5342_1686 or PANA5342_2668

34. ATP:pyruvate 2-O-phosphotransferase, EC 2.7.1.40
   pyruvate + ATP <=> H(+) + ADP + phosphoenolpyruvate  (intracellular)
   Genes: PANA5342_1971 or PANA5342_2490 or PANA5342_1182 or PANA5342_2504 or MetaCyc_GJWO_2011_MONOMER or MetaCyc_GJWO_2532_MONOMER

35. ATP:pyruvate,water phosphotransferase, EC 2.7.9.2
   H2O + pyruvate + ATP <=> 2 H(+) + AMP + phosphoenolpyruvate + phosphate  (intracellular)
   Genes: PANA5342_2504 or PANA5342_1971 or PANA5342_2490 or MetaCyc_GJWO_2546_MONOMER

36. NTP:pyruvate O2-phosphotransferase, EC 2.7.1.40
   pyruvate + ribonucleoside triphosphate <=> ribonucleoside diphosphate + phosphoenolpyruvate  (intracellular)
   Genes: PANA5342_1971 or PANA5342_2490 or PANA5342_2504

37. GTP:oxaloacetate carboxy-lyase (adding GTP;phosphoenolpyruvate-forming), EC 4.1.1.32
   H(+) + oxaloacetate + GTP <=> CO(2) + GDP(2-) + phosphoenolpyruvate  (intracellular)
   Genes: PANA5342_0192 or PANA5342_0365 or MetaCyc_GJWO_196_MONOMER or MetaCyc_GJWO_376_MONOMER

38. pyruvate:ferredoxin 2-oxidoreductase (CoA-acetylating), EC 1.2.7.-, 1.2.7.1
   H(+) + CO(2) + reduced ferredoxin + acetyl-CoA(4-) <=> CoA + oxidized ferredoxin + pyruvate  (intracellular)
   Genes: PANA5342_2932 or PANA5342_3565 or PANA5342_3566 or PANA5342_3567

39. Acetyl-CoA:formate C-acetyltransferase, EC 1.97.1.4, 2.3.1.54
   CoA + pyruvate <=> acetyl-CoA(4-) + formate  (intracellular)
   Genes: PANA5342_2932 or PANA5342_3565 or PANA5342_3566 or PANA5342_3567 or MetaCyc_GJWO_2977_MONOMER

40. acetyl-CoA:glyoxylate C-acetyltransferase (thioester-hydrolysing, carboxymethyl-forming), EC 2.3.3.9, 4.1.3.2
   H2O + acetyl-CoA(4-) + glyoxylate <=> H(+) + CoA + (S)-malate  (intracellular)
   Genes: PANA5342_4191 or MetaCyc_GJWO_4256_MONOMER

41. (S)-malate:NADP+ oxidoreductase, EC 1.1.1.299, 1.1.1.82
   H(+) + oxaloacetate + NADPH <=> NADP(+) + (S)-malate  (intracellular)
   Genes: PANA5342_0497 or MetaCyc_GJWO_514_MONOMER or MetaCyc_GJWO_1579_MONOMER

42. Acetyl-CoA:carbon-dioxide ligase (ADP-forming), EC 6.4.1.2
   H(+) + malonyl-CoA(5-) + ADP + phosphate <=> acetyl-CoA(4-) + ATP + bicarbonate  (intracellular)
   Genes: PANA5342_0471 or PANA5342_0472 or PANA5342_1386 or PANA5342_3499

43. ITP:oxaloacetate carboxy-lyase (adding ITP; phosphoenolpyruvate-forming), EC 4.1.1.32, 4.1.1.49
   H(+) + CO(2) + phosphoenolpyruvate + IDP <=> ITP(3-) + oxaloacetate  (intracellular)
   Genes: PANA5342_0192 or PANA5342_0365

44. diphosphate:oxaloacetate carboxy-lyase (transphosphorylating;phosphoenolpyruvate-forming), EC 4.1.1.38
   CO(2) + phosphoenolpyruvate + phosphate <=> diphosphate(3-) + oxaloacetate  (intracellular)
   Genes: MetaCyc_GJWO_196_MONOMER or MetaCyc_GJWO_376_MONOMER

45. Succinate:ubiquinone oxidoreductase, EC 1.3.5.1
   succinate(2-) + Ubiquinone <=> Ubiquinol + fumarate(2-)  (intracellular)
   Genes: PANA5342_3115 or PANA5342_3116 or PANA5342_3117 or PANA5342_3118 or PANA5342_p10276

Subsystem: Pyruvate metabolism